Pathway: Methane metabolism - Methanobacterium sp. ERen5
KEGG pathway meer00680
Organism: Methanobacterium sp. ERen5 (Prokaryotes > Archaea > Methanobacteriota > Methanobacterium)
Projected from a reference pathway through KEGG orthologs, so not all of it need apply to this organism.
Class: Metabolism > Energy metabolism

[2-Oxocarboxylic acid chain extension, 2-oxoglutarate => 2-oxoadipate => 2-oxopimelate => 2-oxosuberate (module M00608, complete in this genome)]
1. 2-Oxoglutarate + Acetyl-CoA => (R)-2-Hydroxybutane-1,2,4-tricarboxylate. Acetyl-CoA + H2O + 2-Oxoglutarate <=> (R)-2-Hydroxybutane-1,2,4-tricarboxylate + CoA (R00271, EC 2.3.3.14). Catalysed by methanogen homocitrate synthase: NKF70_09710.
2. (R)-2-Hydroxybutane-1,2,4-tricarboxylate => (Z)-But-1-ene-1,2,4-tricarboxylate. (R)-2-Hydroxybutane-1,2,4-tricarboxylate <=> (Z)-But-1-ene-1,2,4-tricarboxylate + H2O (R03444, EC 4.2.1.114). Catalysed by methanogen homoaconitase large subunit: hacA (NKF70_09715); methanogen homoaconitase small subunit: hacB (NKF70_10465).
3. (Z)-But-1-ene-1,2,4-tricarboxylate => Homoisocitrate. Homoisocitrate <=> (Z)-But-1-ene-1,2,4-tricarboxylate + H2O (R04371, EC 4.2.1.114). Catalysed by methanogen homoaconitase large subunit: hacA; methanogen homoaconitase small subunit: hacB.
- Alternative to steps 2-3: (R)-2-Hydroxybutane-1,2,4-tricarboxylate <=> Homoisocitrate (R09720, EC 4.2.1.114). Catalysed by methanogen homoaconitase large subunit: hacA; methanogen homoaconitase small subunit: hacB.
4. Homoisocitrate => 2-Oxoadipate. Homoisocitrate + NAD+ <=> 2-Oxoadipate + CO2 + NADH + H+ (R01934, EC 1.1.1.87). Catalysed by methanogen homoisocitrate dehydrogenase: aksF (NKF70_03785).
5. 2-Oxoadipate + Acetyl-CoA => (R)-(Homo)2-citrate. 2-Oxoadipate + Acetyl-CoA + H2O <=> (R)-(Homo)2-citrate + CoA (R08331, EC 2.3.3.-). Catalysed by methanogen homocitrate synthase: NKF70_09710.
6. (R)-(Homo)2-citrate => cis-(Homo)2-aconitate. (R)-(Homo)2-citrate <=> cis-(Homo)2-aconitate + H2O (R10392, EC 4.2.1.114). Catalysed by methanogen homoaconitase large subunit: hacA; methanogen homoaconitase small subunit: hacB.
7. cis-(Homo)2-aconitate => (-)-threo-Iso(homo)2-citrate. cis-(Homo)2-aconitate + H2O <=> (-)-threo-Iso(homo)2-citrate (R10393, EC 4.2.1.114). Catalysed by methanogen homoaconitase large subunit: hacA; methanogen homoaconitase small subunit: hacB.
- Alternative to steps 6-7: (R)-(Homo)2-citrate <=> (-)-threo-Iso(homo)2-citrate (R10391, EC 4.2.1.114). Catalysed by methanogen homoaconitase large subunit: hacA; methanogen homoaconitase small subunit: hacB.
8. (-)-threo-Iso(homo)2-citrate => 2-Oxopimelate. (-)-threo-Iso(homo)2-citrate + NAD+ <=> 2-Oxopimelate + CO2 + NADH + H+ (R08214, EC 1.1.1.-). Catalysed by methanogen homoisocitrate dehydrogenase: aksF.
9. 2-Oxopimelate + Acetyl-CoA => (R)-(Homo)3-citrate. 2-Oxopimelate + Acetyl-CoA + H2O <=> (R)-(Homo)3-citrate + CoA (R08332, EC 2.3.3.-). Catalysed by methanogen homocitrate synthase: NKF70_09710.
10. (R)-(Homo)3-citrate => cis-(Homo)3-aconitate. (R)-(Homo)3-citrate <=> cis-(Homo)3-aconitate + H2O (R10395, EC 4.2.1.114). Catalysed by methanogen homoaconitase large subunit: hacA; methanogen homoaconitase small subunit: hacB.
11. cis-(Homo)3-aconitate => (-)-threo-Iso(homo)3-citrate. cis-(Homo)3-aconitate + H2O <=> (-)-threo-Iso(homo)3-citrate (R10396, EC 4.2.1.114). Catalysed by methanogen homoaconitase large subunit: hacA; methanogen homoaconitase small subunit: hacB.
- Alternative to steps 10-11: (R)-(Homo)3-citrate <=> (-)-threo-Iso(homo)3-citrate (R10394, EC 4.2.1.114). Catalysed by methanogen homoaconitase large subunit: hacA; methanogen homoaconitase small subunit: hacB.
12. (-)-threo-Iso(homo)3-citrate => 2-Oxosuberate. (-)-threo-Iso(homo)3-citrate + NAD+ <=> 2-Oxosuberate + CO2 + NADH + H+ (R08215, EC 1.1.1.-). Catalysed by methanogen homoisocitrate dehydrogenase: aksF.

[Methanogenesis, methanol => methane (module M00356, complete in this genome)]
1. Methanol => 2-(Methylthio)ethanesulfonate. Methanol + Coenzyme M <=> 2-(Methylthio)ethanesulfonate + H2O (R09098, EC 2.1.1.246, 2.1.1.90). Catalysed by methanol---5-hydroxybenzimidazolylcobamide Co-methyltransferase: mtaB (NKF70_01305); [methyl-Co(III) methanol/glycine betaine-specific corrinoid protein]:coenzyme M methyltransferase: mtaA (NKF70_01290); methanol corrinoid protein: mtaC (NKF70_01310).
2. 2-(Methylthio)ethanesulfonate + Coenzyme B => Methane + Coenzyme M 7-mercaptoheptanoylthreonine-phosphate heterodisulfide. Coenzyme B + 2-(Methylthio)ethanesulfonate <=> Coenzyme M 7-mercaptoheptanoylthreonine-phosphate heterodisulfide + Methane (R04541, EC 2.8.4.1). Catalysed by methyl-coenzyme M reductase alpha subunit: mcrA (NKF70_05230), mcrA (NKF70_08695); methyl-coenzyme M reductase beta subunit: mcrB (NKF70_05250), mcrB (NKF70_08710); methyl-coenzyme M reductase gamma subunit: mcrG (NKF70_05235), mcrG (NKF70_08700).
3. Coenzyme M 7-mercaptoheptanoylthreonine-phosphate heterodisulfide => Coenzyme B. Coenzyme B + Coenzyme M + 2 Oxidized ferredoxin <=> Coenzyme M 7-mercaptoheptanoylthreonine-phosphate heterodisulfide + 2 Reduced ferredoxin + 2 H+ (R11931, EC 1.8.7.3). Catalysed by heterodisulfide reductase subunit A2: NKF70_06240; heterodisulfide reductase subunit B2: hdrB (NKF70_03165); heterodisulfide reductase subunit C2: hdrC (NKF70_03170); heterodisulfide reductase subunit B1: NKF70_14405, NKF70_14660; heterodisulfide reductase subunit C1: NKF70_07495, NKF70_14400, NKF70_14655. Alternatively: Coenzyme M 7-mercaptoheptanoylthreonine-phosphate heterodisulfide + Dihydromethanophenazine <=> Coenzyme B + Coenzyme M + Methanophenazine (R04540, EC 1.8.98.1). Catalysed by heterodisulfide reductase subunit D: NKF70_01555. Alternatively: Coenzyme B + Coenzyme M + 2 Coenzyme F420 + 2 Reduced ferredoxin + 2 H+ <=> Coenzyme M 7-mercaptoheptanoylthreonine-phosphate heterodisulfide + 2 Reduced coenzyme F420 + 2 Oxidized ferredoxin (R11928, EC 1.8.98.4). Catalysed by heterodisulfide reductase subunit A2: NKF70_06240; heterodisulfide reductase subunit B2: hdrB; heterodisulfide reductase subunit C2: hdrC. Alternatively: Coenzyme B + Coenzyme M + 2 Reduced ferredoxin + 2 H+ <=> Coenzyme M 7-mercaptoheptanoylthreonine-phosphate heterodisulfide + 2 Oxidized ferredoxin + 2 Hydrogen (R11943, EC 1.8.98.5). Catalysed by heterodisulfide reductase subunit A2: NKF70_06240; heterodisulfide reductase subunit B2: hdrB; heterodisulfide reductase subunit C2: hdrC; F420-non-reducing hydrogenase large subunit: NKF70_03485, mvhA (NKF70_05145); F420-non-reducing hydrogenase iron-sulfur subunit: NKF70_05155; F420-non-reducing hydrogenase small subunit: NKF70_03480, NKF70_05150. Alternatively: Coenzyme B + Coenzyme M + 2 Reduced ferredoxin + 2 CO2 + 2 H+ <=> Coenzyme M 7-mercaptoheptanoylthreonine-phosphate heterodisulfide + 2 Oxidized ferredoxin + 2 Formate (R11944, EC 1.8.98.6). Catalysed by heterodisulfide reductase subunit A2: NKF70_06240; heterodisulfide reductase subunit B2: hdrB; heterodisulfide reductase subunit C2: hdrC; F420-non-reducing hydrogenase iron-sulfur subunit: NKF70_05155.

[F420 biosynthesis, archaea (module M00378, complete in this genome)]
1. 5-Amino-6-(1-D-ribitylamino)uracil => 5-Amino-5-(4-hydroxybenzyl)-6-(D-ribitylimino)-5,6-dihydrouracil. 5-Amino-6-(1-D-ribitylamino)uracil + L-Tyrosine + S-Adenosyl-L-methionine <=> 5-Amino-5-(4-hydroxybenzyl)-6-(D-ribitylimino)-5,6-dihydrouracil + Iminoglycine + L-Methionine + 5'-Deoxyadenosine (R12161, EC 2.5.1.147). Catalysed by 5-amino-6-(D-ribitylamino)uracil---L-tyrosine 4-hydroxyphenyl transferase: cofH (NKF70_06335), cofH (NKF70_10535).
2. 5-Amino-5-(4-hydroxybenzyl)-6-(D-ribitylimino)-5,6-dihydrouracil => 7,8-Didemethyl-8-hydroxy-5-deazariboflavin. 5-Amino-5-(4-hydroxybenzyl)-6-(D-ribitylimino)-5,6-dihydrouracil + S-Adenosyl-L-methionine <=> 7,8-Didemethyl-8-hydroxy-5-deazariboflavin + Ammonia + L-Methionine + 5'-Deoxyadenosine (R12162, EC 4.3.1.32). Catalysed by 7,8-didemethyl-8-hydroxy-5-deazariboflavin synthase: cofG (NKF70_05355).
3. New starting compound: (2S)-2-Phospholactate => (2S)-Lactyl-2-diphospho-5'-guanosine. (2S)-2-Phospholactate + GTP <=> (2S)-Lactyl-2-diphospho-5'-guanosine + Diphosphate (R09397, EC 2.7.7.68). Catalysed by 2-phospho-L-lactate/phosphoenolpyruvate guanylyltransferase: cofC (NKF70_01360).
4. (2S)-Lactyl-2-diphospho-5'-guanosine + 7,8-Didemethyl-8-hydroxy-5-deazariboflavin => Coenzyme F420-0. 7,8-Didemethyl-8-hydroxy-5-deazariboflavin + (2S)-Lactyl-2-diphospho-5'-guanosine <=> Coenzyme F420-0 + GMP (R09398, EC 2.7.8.28). Catalysed by LPPG:FO 2-phospho-L-lactate transferase: cofD (NKF70_07685).
5. Coenzyme F420-0 => Coenzyme F420-1. Coenzyme F420-0 + GTP + L-Glutamate <=> Coenzyme F420-1 + GDP + Orthophosphate (R09399, EC 6.3.2.31). Catalysed by coenzyme F420-0:L-glutamate ligase / coenzyme F420-1:gamma-L-glutamate ligase: NKF70_07690.
6. Coenzyme F420-1 => Coenzyme F420. Coenzyme F420-1 + GTP + L-Glutamate <=> Coenzyme F420 + GDP + Orthophosphate (R09400, EC 6.3.2.34). Catalysed by coenzyme F420-0:L-glutamate ligase / coenzyme F420-1:gamma-L-glutamate ligase: NKF70_07690.

[Coenzyme M biosynthesis (module M00358, complete in this genome)]
1. Phosphoenolpyruvate => (2R)-O-Phospho-3-sulfolactate. (2R)-O-Phospho-3-sulfolactate <=> Sulfite + Phosphoenolpyruvate (R07476, EC 4.4.1.19). Catalysed by phosphosulfolactate synthase: comA (NKF70_08880).
2. (2R)-O-Phospho-3-sulfolactate => (2R)-3-Sulfolactate. (2R)-O-Phospho-3-sulfolactate + H2O <=> (2R)-3-Sulfolactate + Orthophosphate (R05789, EC 3.1.3.71). Catalysed by 2-phosphosulfolactate phosphatase: comB (NKF70_05280).
3. (2R)-3-Sulfolactate => 3-Sulfopyruvate. (2R)-3-Sulfolactate + NAD+ <=> 3-Sulfopyruvate + NADH + H+ (R07136, EC 1.1.1.337, 1.1.1.37). Catalysed by malate dehydrogenase: NKF70_03795; L-2-hydroxycarboxylate dehydrogenase (NAD+): comC (NKF70_05390).
4. 3-Sulfopyruvate => Sulfoacetaldehyde. 3-Sulfopyruvate <=> Sulfoacetaldehyde + CO2 (R05774, EC 4.1.1.79). Catalysed by sulfopyruvate decarboxylase subunit alpha: comD (NKF70_05395); sulfopyruvate decarboxylase subunit beta: comE (NKF70_05400).
5. Sulfoacetaldehyde => Coenzyme M. Reaction R09153. No gene is listed for this step.

[Acetyl-CoA pathway, CO2 => acetyl-CoA (module M00422, complete in this genome)]
1. CO2 <=> CO. CO + H2O + 2 Oxidized ferredoxin <=> CO2 + 2 Reduced ferredoxin + 2 H+ (R07157, EC 1.2.7.4). Catalysed by anaerobic carbon-monoxide dehydrogenase, CODH/ACS complex subunit alpha: cdhA (NKF70_04640); anaerobic carbon-monoxide dehydrogenase, CODH/ACS complex subunit epsilon: cdhB (NKF70_04635); anaerobic carbon-monoxide dehydrogenase iron sulfur subunit: NKF70_04510, NKF70_04515.
2. CO => Acetyl-CoA. Acetyl-CoA + 5,6,7,8-Tetrahydromethanopterin <=> CoA + 5-Methyl-5,6,7,8-tetrahydromethanopterin + CO (R09096). Catalysed by acetyl-CoA decarbonylase/synthase, CODH/ACS complex subunit beta: cdhC (NKF70_04630); acetyl-CoA decarbonylase/synthase, CODH/ACS complex subunit delta: cdhD (NKF70_04620); acetyl-CoA decarbonylase/synthase, CODH/ACS complex subunit gamma: acsC (NKF70_04615). Alternatively: Acetyl-CoA + Tetrahydrosarcinapterin <=> CoA + 5-Methyl-H4SPT + CO (R10219). Catalysed by acetyl-CoA decarbonylase/synthase, CODH/ACS complex subunit beta: cdhC; acetyl-CoA decarbonylase/synthase, CODH/ACS complex subunit delta: cdhD; acetyl-CoA decarbonylase/synthase, CODH/ACS complex subunit gamma: acsC.

[Methanogenesis, CO2 => methane (module M00567, partly present)]
1. CO2 => Formylmethanofuran. Formylmethanofuran + 2 Oxidized ferredoxin + H2O <=> Methanofuran + 2 Reduced ferredoxin + CO2 + 2 H+ (R03015, EC 1.2.7.12). Catalysed by formylmethanofuran dehydrogenase subunit A: NKF70_07330; formylmethanofuran dehydrogenase subunit B: NKF70_07325; formylmethanofuran dehydrogenase subunit C: NKF70_07335; formylmethanofuran dehydrogenase subunit D: NKF70_07320; 4Fe-4S ferredoxin: NKF70_07305; 4Fe-4S ferredoxin: NKF70_07310, NKF70_07365; 4Fe-4S ferredoxin: NKF70_07315; formylmethanofuran dehydrogenase subunit E: NKF70_07350, NKF70_09830.
2. Formylmethanofuran => 5-Formyl-5,6,7,8-tetrahydromethanopterin. Formylmethanofuran + 5,6,7,8-Tetrahydromethanopterin <=> Methanofuran + 5-Formyl-5,6,7,8-tetrahydromethanopterin (R03390, EC 2.3.1.101). Catalysed by formylmethanofuran--tetrahydromethanopterin N-formyltransferase: fhcD (NKF70_05760), NKF70_14275.
3. 5-Formyl-5,6,7,8-tetrahydromethanopterin <=> 5,10-Methenyltetrahydromethanopterin. 5,10-Methenyltetrahydromethanopterin + H2O <=> 5-Formyl-5,6,7,8-tetrahydromethanopterin + H+ (R03464, EC 3.5.4.27). Catalysed by methenyltetrahydromethanopterin cyclohydrolase: mch (NKF70_09155).
4. 5,10-Methenyltetrahydromethanopterin => 5,10-Methylenetetrahydromethanopterin. 5,10-Methylenetetrahydromethanopterin + Coenzyme F420 + H+ <=> 5,10-Methenyltetrahydromethanopterin + Reduced coenzyme F420 (R04456, EC 1.5.98.1). Catalysed by methylenetetrahydromethanopterin dehydrogenase: NKF70_06660.
5. 5,10-Methylenetetrahydromethanopterin => 5-Methyl-5,6,7,8-tetrahydromethanopterin. 5,10-Methylenetetrahydromethanopterin + Reduced coenzyme F420 <=> 5-Methyl-5,6,7,8-tetrahydromethanopterin + Coenzyme F420 (R04464, EC 1.5.98.2). Catalysed by 5,10-methylenetetrahydromethanopterin reductase: mer (NKF70_04385).
6. 5-Methyl-5,6,7,8-tetrahydromethanopterin + Coenzyme M <=> 2-(Methylthio)ethanesulfonate. 5-Methyl-5,6,7,8-tetrahydromethanopterin + Coenzyme M + 2 Sodium cation(side 1) <=> 5,6,7,8-Tetrahydromethanopterin + 2-(Methylthio)ethanesulfonate + 2 Sodium cation(side 2) (R04347, EC 7.2.1.4). Catalysed by tetrahydromethanopterin S-methyltransferase subunit B: mtrB (NKF70_05210); tetrahydromethanopterin S-methyltransferase subunit C: mtrC (NKF70_05215); tetrahydromethanopterin S-methyltransferase subunit D: mtrD (NKF70_05220); tetrahydromethanopterin S-methyltransferase subunit E: mtrE (NKF70_05225); tetrahydromethanopterin S-methyltransferase subunit F: mtrF (NKF70_05200); tetrahydromethanopterin S-methyltransferase subunit G: mtrG (NKF70_05195); tetrahydromethanopterin S-methyltransferase subunit H: mtrH (NKF70_05190).
7. 2-(Methylthio)ethanesulfonate + Coenzyme B => Methane + Coenzyme M 7-mercaptoheptanoylthreonine-phosphate heterodisulfide. Reaction R04541 (mcrA, mcrB, mcrG), as in step 2 of module M00356.
8. Coenzyme M 7-mercaptoheptanoylthreonine-phosphate heterodisulfide => Coenzyme B + Coenzyme M. Reaction R11931 (NKF70_06240, hdrB, hdrC, NKF70_14405, NKF70_14660, NKF70_07495, NKF70_14400, NKF70_14655), as in step 3 of module M00356. Alternatively: Reaction R04540 (NKF70_01555), as in step 3 of module M00356. Alternatively: Reaction R11928 (NKF70_06240, hdrB, hdrC), as in step 3 of module M00356. Alternatively: Reaction R11943 (NKF70_06240, hdrB, hdrC, NKF70_03485, mvhA, NKF70_05155, NKF70_03480, NKF70_05150), as in step 3 of module M00356. Alternatively: Reaction R11944 (NKF70_06240, hdrB, hdrC, NKF70_05155), as in step 3 of module M00356.

[Methanofuran biosynthesis (module M00935, partly present)]
1. D-Glyceraldehyde 3-phosphate => (5-Formylfuran-3-yl)methyl phosphate. (5-Formylfuran-3-yl)methyl phosphate + Orthophosphate + 2 H2O <=> 2 D-Glyceraldehyde 3-phosphate (R10935, EC 4.2.3.153). Catalysed by (5-formylfuran-3-yl)methyl phosphate synthase: NKF70_01535.
2. (5-Formylfuran-3-yl)methyl phosphate => [5-(Aminomethyl)furan-3-yl]methyl phosphate. Reaction R11038. No gene is listed for this step.
3. [5-(Aminomethyl)furan-3-yl]methyl phosphate => [5-(Aminomethyl)furan-3-yl]methyl diphosphate. [5-(Aminomethyl)furan-3-yl]methyl phosphate + ATP <=> [5-(Aminomethyl)furan-3-yl]methyl diphosphate + ADP (R11039, EC 2.7.4.31). Catalysed by 5-(aminomethyl)-3-furanmethanol phosphate kinase: NKF70_04965.
4. New starting compound: L-Tyrosine => Tyramine. Reaction R00736. No gene is listed for this step.
5. Tyramine => gamma-Glutamyltyramine. ATP + Tyramine + L-Glutamate <=> ADP + Orthophosphate + gamma-Glutamyltyramine (R10902, EC 6.3.4.24). Catalysed by tyramine---L-glutamate ligase: NKF70_10440.
6. [5-(Aminomethyl)furan-3-yl]methyl diphosphate + gamma-Glutamyltyramine => (4-{4-[2-(gamma-L-Glutamylamino)ethyl]phenoxymethyl}furan-2-yl)methanamine. [5-(Aminomethyl)furan-3-yl]methyl diphosphate + gamma-Glutamyltyramine <=> (4-{4-[2-(gamma-L-Glutamylamino)ethyl]phenoxymethyl}furan-2-yl)methanamine + Diphosphate (R11040, EC 2.5.1.131). Catalysed by (4-(4-[2-(gamma-L-glutamylamino)ethyl]phenoxymethyl)furan-2-yl)methanamine synthase: NKF70_10445.

[Serine biosynthesis, glycerate-3P => serine (module M00020, partly present)]
1. 3-Phospho-D-glycerate => 3-Phosphonooxypyruvate. 3-Phospho-D-glycerate + NAD+ <=> 3-Phosphonooxypyruvate + NADH + H+ (R01513, EC 1.1.1.95). Catalysed by D-3-phosphoglycerate dehydrogenase / 2-oxoglutarate reductase: serA (NKF70_04885).
2. 3-Phosphonooxypyruvate => O-Phospho-L-serine. Reaction R04173. No gene is listed for this step.
3. O-Phospho-L-serine => L-Serine. O-Phospho-L-serine + H2O <=> L-Serine + Orthophosphate (R00582, EC 3.1.3.3). Catalysed by phosphoserine phosphatase: serB (NKF70_09690).

[Further reactions]
- Glycine => L-Serine. 5,10-Methylenetetrahydrofolate + Glycine + H2O <=> Tetrahydrofolate + L-Serine (R00945, EC 2.1.2.1). Catalysed by glycine hydroxymethyltransferase: NKF70_06245, NKF70_14435.
- 2-Phospho-D-glycerate <=> Phosphoenolpyruvate. 2-Phospho-D-glycerate <=> Phosphoenolpyruvate + H2O (R00658, EC 4.2.1.11). Catalysed by enolase 1/2/3: eno (NKF70_02525).
- Oxaloacetate => (S)-Malate. (S)-Malate + NAD+ <=> Oxaloacetate + NADH + H+ (R00342, EC 1.1.1.37). Catalysed by malate dehydrogenase: NKF70_03795.
- Acetate <=> Acetyl-CoA. ATP + Acetate + CoA <=> AMP + Diphosphate + Acetyl-CoA (R00235, EC 6.2.1.1). Catalysed by acetyl-CoA synthetase: NKF70_07590, acs (NKF70_10695), acs (NKF70_11690).
- Glycerone phosphate <=> D-Fructose 1,6-bisphosphate. D-Fructose 1,6-bisphosphate <=> Glycerone phosphate + D-Glyceraldehyde 3-phosphate (R01068, EC 4.1.2.13). Catalysed by fructose 1,6-bisphosphate aldolase/phosphatase: NKF70_03780; fructose-bisphosphate aldolase / 2-amino-3,7-dideoxy-D-threo-hept-6-ulosonate synthase: NKF70_13720.
- D-Fructose 1,6-bisphosphate => D-Fructose 6-phosphate. D-Fructose 1,6-bisphosphate + H2O <=> D-Fructose 6-phosphate + Orthophosphate (R00762, EC 3.1.3.11). Catalysed by fructose 1,6-bisphosphate aldolase/phosphatase: NKF70_03780.
- D-Ribulose 5-phosphate + Formaldehyde <=> D-arabino-Hex-3-ulose 6-phosphate (R05338, EC 4.1.2.43). Catalysed by 3-hexulose-6-phosphate synthase: NKF70_08235; bifunctional enzyme Fae/Hps: NKF70_06705.
- D-arabino-Hex-3-ulose 6-phosphate <=> D-Fructose 6-phosphate (R05339, EC 5.3.1.27). Catalysed by 6-phospho-3-hexuloisomerase: hxlB (NKF70_03600).
- L-Serine => 5,10-Methylenetetrahydromethanopterin. L-Serine + 5,6,7,8-Tetrahydromethanopterin <=> 5,10-Methylenetetrahydromethanopterin + Glycine + H2O (R09099, EC 2.1.2.1). Catalysed by glycine hydroxymethyltransferase: NKF70_06245, NKF70_14435.
- 2-Phospho-D-glycerate <=> 3-Phospho-D-glycerate (R01518, EC 5.4.2.12). Catalysed by 2,3-bisphosphoglycerate-independent phosphoglycerate mutase: NKF70_08645.
- Phosphoenolpyruvate => Enolpyruvoyl-2-diphospho-5'-guanosine. Phosphoenolpyruvate + GTP <=> Enolpyruvoyl-2-diphospho-5'-guanosine + Diphosphate (R12646, EC 2.7.7.105). Catalysed by 2-phospho-L-lactate/phosphoenolpyruvate guanylyltransferase: cofC.
- Enolpyruvoyl-2-diphospho-5'-guanosine + 7,8-Didemethyl-8-hydroxy-5-deazariboflavin => Dehydro coenzyme F420-0. Enolpyruvoyl-2-diphospho-5'-guanosine + 7,8-Didemethyl-8-hydroxy-5-deazariboflavin <=> GMP + Dehydro coenzyme F420-0 (R12648, EC 2.7.8.28). Catalysed by LPPG:FO 2-phospho-L-lactate transferase: cofD.
- CO2 => Formate. Formate + NADP+ <=> CO2 + NADPH + H+ (R00134, EC 1.17.1.10). Catalysed by formate dehydrogenase (NADP+) alpha subunit: fdhF (NKF70_07300).
- Formylmethanofuran => Formate. Formylmethanofuran + H2O <=> Formate + Methanofuran (R08060, EC 1.2.7.12). Catalysed by formylmethanofuran dehydrogenase subunit A: NKF70_07330; formylmethanofuran dehydrogenase subunit B: NKF70_07325; formylmethanofuran dehydrogenase subunit C: NKF70_07335; formylmethanofuran dehydrogenase subunit D: NKF70_07320; 4Fe-4S ferredoxin: NKF70_07305; 4Fe-4S ferredoxin: NKF70_07310, NKF70_07365; 4Fe-4S ferredoxin: NKF70_07315; formylmethanofuran dehydrogenase subunit E: NKF70_07350, NKF70_09830.
- Links Coenzyme M + 5-Methyl-H4SPT and 2-(Methylthio)ethanesulfonate + Tetrahydrosarcinapterin. 5-Methyl-H4SPT + Coenzyme M + 2 Sodium cation(side 1) <=> Tetrahydrosarcinapterin + 2-(Methylthio)ethanesulfonate + 2 Sodium cation(side 2) (R12291, EC 7.2.1.4). Catalysed by tetrahydromethanopterin S-methyltransferase subunit B: mtrB; tetrahydromethanopterin S-methyltransferase subunit C: mtrC; tetrahydromethanopterin S-methyltransferase subunit D: mtrD; tetrahydromethanopterin S-methyltransferase subunit E: mtrE; tetrahydromethanopterin S-methyltransferase subunit F: mtrF; tetrahydromethanopterin S-methyltransferase subunit G: mtrG; tetrahydromethanopterin S-methyltransferase subunit H: mtrH.
- Acetyl-CoA => Pyruvate. 2 Reduced ferredoxin + Acetyl-CoA + CO2 + 2 H+ <=> 2 Oxidized ferredoxin + Pyruvate + CoA (R01196, EC 1.2.7.1). Catalysed by pyruvate ferredoxin oxidoreductase alpha subunit: porA (NKF70_04500); pyruvate ferredoxin oxidoreductase beta subunit: porB (NKF70_04505); pyruvate ferredoxin oxidoreductase delta subunit: porD (NKF70_04495); pyruvate ferredoxin oxidoreductase gamma subunit: porC (NKF70_04490).
- Pyruvate => Phosphoenolpyruvate. ATP + Pyruvate + H2O <=> AMP + Phosphoenolpyruvate + Orthophosphate (R00199, EC 2.7.9.2). Catalysed by pyruvate, water dikinase: ppsA (NKF70_05095).
- Coenzyme F420 => Reduced coenzyme F420. Coenzyme F420 + Hydrogen <=> Reduced coenzyme F420 (R03025, EC 1.12.98.1). Catalysed by coenzyme F420 hydrogenase subunit alpha: frhA (NKF70_05955); coenzyme F420 hydrogenase subunit beta: NKF70_03820, frhB (NKF70_05940); coenzyme F420 hydrogenase subunit delta: frhD (NKF70_05950); coenzyme F420 hydrogenase subunit gamma: frhG (NKF70_05945).
- 5,6,7,8-Tetrahydromethanopterin + Formaldehyde => 5,10-Methylenetetrahydromethanopterin. 5,6,7,8-Tetrahydromethanopterin + Formaldehyde <=> 5,10-Methylenetetrahydromethanopterin + H2O (R08058, EC 4.2.1.147). Catalysed by bifunctional enzyme Fae/Hps: NKF70_06705.
- Methylamine => N-Methyl-L-glutamate. Methylamine + L-Glutamate <=> Ammonia + N-Methyl-L-glutamate (R01586, EC 2.1.1.21). Catalysed by methylamine---glutamate N-methyltransferase subunit A: NKF70_03810; methylamine---glutamate N-methyltransferase subunit B: NKF70_03815; methylamine---glutamate N-methyltransferase subunit C: NKF70_03825.

[Other genes on the map]
- NKF70_01475: ATP-binding cassette domain-containing protein [K00400]
- atwA (NKF70_04395): (GenBank) methyl coenzyme M reductase system, component A2 [K00400]
- mcrC (NKF70_05240): (GenBank) methyl-coenzyme M reductase I operon protein C [K03421]
- mcrD (NKF70_05245): (GenBank) methyl-coenzyme M reductase operon protein D [K03422]
- mcrD (NKF70_08705): (GenBank) methyl-coenzyme M reductase operon protein D [K03422]

[Modules complete in this genome]
- Coenzyme M biosynthesis (M00358)
- Methanogenesis, methanol => methane (M00356)
- F420 biosynthesis, archaea (M00378)
- Acetyl-CoA pathway, CO2 => acetyl-CoA (M00422)
- 2-Oxocarboxylic acid chain extension, 2-oxoglutarate => 2-oxoadipate => 2-oxopimelate => 2-oxosuberate (M00608)
